1427374.3 (emmamglass/PATHGENN): Pyrimidine metabolism
Organism: Streptococcus agalactiae CNCTC 10/84
65 reactions and 55 genes.
The model file names no subsystems; reactions are grouped by the subsystem or pathway that their identifiers have in BiGG, VMH, KEGG or MetaCyc, so a group may be only a fragment of its pathway.
The model names genes by KEGG entries, such as sagn:W903_1877. These are probably homologs, not this organism's own genes.

1. 2',3'-Cyclic UMP 3'-nucleotidohydrolase (rxn19341_c), EC 3.1.4.16
   2',3'-Cyclic UMP + H2O <-> 3'-UMP + H+  (cytosol)
   Genes: sagn:W903_1877

2. 3'-nucleotidase (3'-UMP) (rxn17767_c), EC 3.1.3.6
   H2O + 3'-UMP -> Uridine + Phosphate  (cytosol)
   Genes: sagn:W903_1877

3. Uridine:Phosphate Alpha-D-Ribosyltransferase (rxn01366_c), EC 2.4.2.2, 2.4.2.3
   Phosphate + Uridine <-> Uracil + Ribose 1-phosphate  (cytosol)
   Genes: spoa:EQM13_03920 or spy:SPy_1869

4. UMP diphosphorylase (rxn29942_c), EC 2.4.2.9
   Uracil + PRPP -> PPi + H+ + UMP  (cytosol)
   Genes: sag:SAG1364 or sag:SAG1586

5. Ump Kinase (rxn32095_c), EC 2.7.4.14, 2.7.4.22, 2.7.4.4
   ATP + H+ + UMP <-> ADP + UDP  (cytosol)
   Genes: sag:SAG1513 or san:gbs1455

6. Rxnqt-4150 (rxn31059_c), EC 3.1.3.5
   H2O + UMP -> Phosphate + Uridine  (cytosol)
   Genes: bih:BIP78_1623 or pmat:BBI11_06660 or paee:R70331_06225 or sag:SAG1333

7. Cytidine Deaminase (rxn33463_c), EC 3.5.4.5
   H2O + H+ + Cytidine <-> NH3 + Uridine  (cytosol)
   Genes: sagp:V193_04415 or sagn:W903_1020

8. ITP:uridine 5'-phosphotransferase (rxn00715_c), EC 2.7.1.48
   ITP + Uridine <-> H+ + IDP + UMP  (cytosol)
   Genes: sagn:W903_1934 or sag:SAG0826

9. ITP:cytidine 5'-phosphotransferase (rxn00707_c), EC 2.7.1.48
   ITP + Cytidine <-> CMP + H+ + IDP  (cytosol)
   Genes: sagn:W903_1934 or sag:SAG0826

10. dUTP:uridine 5'-phosphotransferase (rxn01679_c), EC 2.7.1.48
   Uridine + dUTP <-> H+ + UMP + dUDP  (cytosol)
   Genes: sagn:W903_1934 or sag:SAG0826

11. dGTP:uridine 5'-phosphotransferase (rxn01370_c), EC 2.7.1.48
   dGTP + Uridine <-> H+ + UMP + dGDP  (cytosol)
   Genes: sagn:W903_1934 or sag:SAG0826

12. GTP:uridine 5'-phosphotransferase (rxn38833_c), EC 2.7.1.48
   GTP + Uridine <-> GDP + H+ + UMP  (cytosol)
   Genes: sagn:W903_1934 or sag:SAG0826

13. UTP:uridine 5'-phosphotransferase (rxn00712_c), EC 2.7.1.48
   UTP + Uridine <-> UDP + H+ + UMP  (cytosol)
   Genes: sagn:W903_1934 or sag:SAG0826

14. dCTP:uridine 5'-phosphotransferase (rxn01674_c), EC 2.7.1.48
   Uridine + dCTP <-> H+ + UMP + dCDP  (cytosol)
   Genes: sagn:W903_1934 or sag:SAG0826

15. dTTP:uridine 5'-phosphotransferase (rxn01516_c), EC 2.7.1.48
   Uridine + TTP <-> H+ + UMP + dTDP  (cytosol)
   Genes: sagn:W903_1934 or sag:SAG0826

16. ATP:uridine 5'-phosphotransferase (rxn38831_c), EC 2.7.1.48
   ATP + Uridine <-> ADP + H+ + UMP  (cytosol)
   Genes: sagn:W903_1934 or sag:SAG0826

17. dATP:uridine 5'-phosphotransferase (rxn01129_c), EC 2.7.1.48
   dATP + Uridine <-> H+ + UMP + dADP  (cytosol)
   Genes: sagn:W903_1934 or sag:SAG0826

18. dATP:cytidine 5'-phosphotransferase (rxn01128_c), EC 2.7.1.48
   dATP + Cytidine <-> CMP + H+ + dADP  (cytosol)
   Genes: sagn:W903_1934 or sag:SAG0826

19. Dtdp Phosphotransferase (rxn32898_c), EC 2.7.4.6
   dTDP + ATP <-> TTP + ADP  (cytosol)
   Genes: sagn:W903_0993

20. dTTP:cytidine 5'-phosphotransferase (rxn01515_c), EC 2.7.1.48
   TTP + Cytidine <-> CMP + H+ + dTDP  (cytosol)
   Genes: sagn:W903_1934 or sag:SAG0826

21. Thymidylate Kinase (rxn33672_c), EC 2.7.4.12, 2.7.4.13, 2.7.4.9
   ATP + H+ + dTMP <-> ADP + dTDP  (cytosol)
   Genes: nhi:B1s21160_00095 or sagi:MSA_17040

22. 2'-Deoxycytidine diphosphate:oxidized-thioredoxin 2'-oxidoreductase (rxn30430_c), EC 1.17.4.1
   CDP + trdrd <-> dCDP + H2O + trdox  (cytosol)
   Genes: abi:Aboo_1160 or jpo:G7058_09485 or sag:SAG0818 or sag:SAG0819 or sagn:W903_0523 or sagn:W903_0521

23. Dcdp Phosphotransferase (rxn32308_c), EC 2.7.4.6
   ATP + dCDP <-> ADP + dCTP  (cytosol)
   Genes: sagn:W903_0993

24. 2'-Deoxyuridine 5'-Triphosphate:Oxydized-Thioredoxin 2'-Oxidoreductase (rxn05235_c), EC 1.17.4.2
   CTP + trdrd <-> dCTP + H2O + trdox  (cytosol)
   Genes: cst:CLOST_2257

25. dCTP:cytidine 5'-phosphotransferase (rxn01705_c), EC 2.7.1.48
   dCTP + Cytidine <-> CMP + H+ + dCDP  (cytosol)
   Genes: sagn:W903_1934 or sag:SAG0826

26. Cytidylate Kinase (rxn28376_c), EC 2.7.4.14, 2.7.4.25
   ATP + H+ + dCMP <-> ADP + dCDP  (cytosol)
   Genes: san:gbs1455

27. 2'-Deoxyuridine 5'-Triphosphate:Oxydized-Thioredoxin 2'-Oxidoreductase (rxn05236_c), EC 1.17.4.2
   UTP + trdrd <-> H2O + dUTP + trdox  (cytosol)
   Genes: cst:CLOST_2257

28. Dutp Pyrophosphatase (rxn32257_c), EC 3.6.1.19, 3.6.1.23
   dUTP + H2O -> dUMP + PPi + 2 H+  (cytosol)
   Genes: aaxa:NCTC10138_00612 or san:gbs0108 or ntr:B0W44_04475 or sag:SAG1599

29. ATP:deoxyuridine 5'-phosphotransferase (rxn01518_c), EC 2.7.1.21
   ATP + Deoxyuridine <-> ADP + H+ + dUMP  (cytosol)
   Genes: sag:SAG1078

30. 5'-Nucleotidase (Dump) (rxn29956_c), EC 3.1.3.5
   H2O + dUMP -> Phosphate + Deoxyuridine  (cytosol)
   Genes: bih:BIP78_1623 or pmat:BBI11_06660 or paee:R70331_06225 or sag:SAG1333

31. deoxyuridine:orthophosphate 2-deoxy-D-ribosyltransferase (rxn01799_c), EC 2.4.2.1, 2.4.2.23, 2.4.2.3
   Deoxyuridine + Phosphate <-> deoxyribose-1-phosphate + Uracil  (cytosol)
   Genes: spoa:EQM13_03920 or sag:SAG1178 or spy:SPy_1869 or sag:SAG1180

32. Deoxycytidine aminohydrolase (rxn01800_c), EC 3.5.4.14, 3.5.4.5
   Deoxycytidine + H2O + H+ <-> NH3 + Deoxyuridine  (cytosol)
   Genes: sagp:V193_04415 or sagn:W903_1020

33. Dcmp Aminohydrolase (rxn31917_c), EC 3.5.4.12
   H2O + H+ + dCMP <-> NH3 + dUMP  (cytosol)
   Genes: sag:SAG1704

34. 5,10-Methylenetetrahydrofolate:dUMP C-methyltransferase (rxn32556_c), EC 2.1.1.45
   5-10-Methylenetetrahydrofolate + dUMP -> dTMP + Dihydrofolate  (cytosol)
   Genes: sag:SAG1315

35. ATP:thymidine 5'-phosphotransferase (rxn01143_c), EC 2.7.1.21
   Thymidine + ATP <-> dTMP + ADP + H+  (cytosol)
   Genes: sag:SAG1078

36. 5'-nucleotidase (dTMP) (rxn29955_c), EC 3.1.3.35, 3.1.3.5
   H2O + dTMP -> Phosphate + Thymidine  (cytosol)
   Genes: bih:BIP78_1623 or pmat:BBI11_06660 or paee:R70331_06225 or sag:SAG1333

37. ATP:dUMP phosphotransferase (rxn30447_c), EC 2.7.4.4, 2.7.4.9
   ATP + H+ + dUMP <-> ADP + dUDP  (cytosol)
   Genes: nhi:B1s21160_00095 or sagi:MSA_17040

38. 2'-Deoxyuridine 5'-diphosphate:oxidized-thioredoxin (rxn30431_c), EC 1.17.4.1
   UDP + trdrd <-> dUDP + H2O + trdox  (cytosol)
   Genes: abi:Aboo_1160 or jpo:G7058_09485 or sag:SAG0818 or sag:SAG0819 or sagn:W903_0523 or sagn:W903_0521

39. Dudp Phosphotransferase (rxn33340_c), EC 2.7.4.6
   ATP + dUDP <-> ADP + dUTP  (cytosol)
   Genes: sagn:W903_0993

40. dUTP:cytidine 5'-phosphotransferase (rxn01706_c), EC 2.7.1.48
   dUTP + Cytidine <-> CMP + H+ + dUDP  (cytosol)
   Genes: sagn:W903_1934 or sag:SAG0826

41. Thioredoxin Reductase (Nadph) (rxn32758_c), EC 1.6.4.5, 1.8.1.9
   NADPH + H+ + trdox <-> NADP + trdrd  (cytosol)
   Genes: mcl:MCCL_1130 or bprc:D521_1445 or mhad:B586_16720 or sag:SAG0294 or taci:TDSAC_0959 or mkn:MKAN_27165

42. dGTP:cytidine 5'-phosphotransferase (rxn01510_c), EC 2.7.1.48
   dGTP + Cytidine <-> CMP + H+ + dGDP  (cytosol)
   Genes: sagn:W903_1934 or sag:SAG0826

43. 2',3'-Cyclic CMP 3'-nucleotidohydrolase (rxn19340_c), EC 3.1.4.16
   2',3'-Cyclic CMP + H2O <-> 3'-CMP + H+  (cytosol)
   Genes: sagn:W903_1877

44. 3'-nucleotidase (3'-cMP) (rxn17766_c), EC 3.1.3.6
   H2O + 3'-CMP -> Cytidine + Phosphate  (cytosol)
   Genes: sagn:W903_1877

45. UTP:cytidine 5'-phosphotransferase (rxn00368_c), EC 2.7.1.48
   UTP + Cytidine <-> UDP + CMP + H+  (cytosol)
   Genes: sagn:W903_1934 or sag:SAG0826

46. ATP:cytidine 5'-phosphotransferase (rxn00365_c), EC 2.7.1.-, 2.7.1.213, 2.7.1.48
   ATP + Cytidine <-> ADP + CMP + H+  (cytosol)
   Genes: sagn:W903_1934 or sag:SAG0826

47. GTP:cytidine 5'-phosphotransferase (rxn00369_c), EC 2.7.1.-, 2.7.1.48
   GTP + Cytidine <-> GDP + CMP + H+  (cytosol)
   Genes: sagn:W903_1934 or sag:SAG0826

48. OPRT (rxn38243_c), EC 2.4.2.10
   Orotidylic acid + PPi + H+ <-> Orotate + PRPP  (cytosol)
   Genes: sag:SAG1046

49. (S)-Dihydroorotate:Nad+ Oxidoreductase (rxn01361_c), EC 1.3.1.14, 1.3.3.2
   NAD + S-Dihydroorotate <-> NADH + H+ + Orotate  (cytosol)
   Genes: bbev:BBEV_1890

50. CARBPSYN-RXN (rxn38060_c), EC 6.3.5.5
   H2O + 2 ATP + L-Glutamine + H2CO3 -> 2 ADP + Phosphate + L-Glutamate + 2 H+ + Carbamoylphosphate  (cytosol)
   Genes: sagn:W903_1131 or sag:SAG1363 or sag:SAG1362 or haxi:HAALTHF_04080n or sagn:W903_1132

51. ASPCARBTRANS-RXN (rxn35448_c), EC 2.1.3.2
   L-Aspartate + Carbamoylphosphate -> Phosphate + H+ + N-Carbamoyl-L-aspartate  (cytosol)
   Genes: smag:AN936_04810 or sagn:W903_1133

52. Dihydroorotase (rxn35449_c), EC 3.5.2.3
   N-Carbamoyl-L-aspartate + H+ <-> S-Dihydroorotate + H2O  (cytosol)
   Genes: sagn:W903_1134

53. Dihydroorotate Dehydrogenase (Ambiguous) (rxn38082_c), EC 1.3.3.1, 1.3.98.1
   O2 + S-Dihydroorotate -> H2O2 + Orotate  (cytosol)
   Genes: sagn:W903_0684

54. 5'-Nucleotidase (Dcmp) (rxn29952_c), EC 3.1.3.-, 3.1.3.5
   dCMP + H2O -> Phosphate + Deoxycytidine  (cytosol)
   Genes: bih:BIP78_1623 or pmat:BBI11_06660 or paee:R70331_06225 or sag:SAG1333

55. Cytidine-5'-Monophosphate Phosphohydrolase (rxn32982_c), EC 3.1.3.5, 3.1.3.91
   CMP + H2O -> Phosphate + Cytidine  (cytosol)
   Genes: bih:BIP78_1623 or pmat:BBI11_06660 or paee:R70331_06225 or sag:SAG1333

56. ATP:UDP phosphotransferase (rxn33550_c), EC 2.7.4.6
   ATP + UDP <-> ADP + UTP  (cytosol)
   Genes: sagn:W903_0993

57. CTP synthase (rxn33242_c), EC 6.3.4.2
   H2O + ATP + L-Glutamine + UTP -> ADP + Phosphate + L-Glutamate + CTP + 2 H+  (cytosol)
   Genes: san:gbs0106

58. ATP:CDP phosphotransferase (rxn32981_c), EC 2.7.4.6
   ATP + CDP <-> ADP + CTP  (cytosol)
   Genes: sagn:W903_0993

59. Utp:Ammonia Ligase (Adp-Forming) (rxn32058_c), EC 6.3.4.2
   ATP + NH3 + UTP -> ADP + Phosphate + CTP + 2 H+  (cytosol)
   Genes: san:gbs0106

60. Atp:2'-Deoxy-5-Hydroxymethylcytidine-5'-Diphosphate Phosphotransferase (rxn00107_c), EC 2.7.4.6
   2'-Deoxy-5-hydroxymethylcytidine-5'-diphosphate + ATP <-> 2'-Deoxy-5-hydroxymethylcytidine-5'-triphosphate + ADP  (cytosol)
   Genes: sagn:W903_0993

61. Cytidylate Kinase (rxn27766_c), EC 2.7.4.14, 2.7.4.25
   ATP + CMP + H+ <-> ADP + CDP  (cytosol)
   Genes: san:gbs1455

62. 3-Hydroxypropionate:Nadp+ Oxidoreductase (rxn16149_c), EC 1.1.1.-, 1.1.1.298
   Hydracrylic acid + NADP <-> 3-Oxopropanoate + NADPH + H+  (cytosol)
   Genes: sagn:W903_1175

63. ODCase (rxn38244_c), EC 4.1.1.23
   H+ + Orotidylic acid -> CO2 + UMP  (cytosol)
   Genes: sak:SAK_1137

64. (Z)-3-ureidoacrylate-peracid amidohydrolase (rxn16794_c), EC 3.5.1.-, 3.5.1.110
   (2Z)-3-(carbamoylamino)prop-2-eneperoxoic acid + H2O <-> (2Z)-3-aminoprop-2-eneperoxoic acid + H+ + Carbamate  (cytosol)
   Genes: nfn:NFRAN_0219

65. Ureidoacrylate Amidohydrolase (rxn16826_c), EC 3.5.1.110
   (2Z)-3-(carbamoylamino)prop-2-enoate + H2O -> (2Z)-3-aminoprop-2-enoate + H+ + Carbamate  (cytosol)
   Genes: nfn:NFRAN_0219